Sulfur metabolism in Acinetobacter baumannii Naval 18
Subsystem of AGORA2 Acinetobacter baumannii Naval 18, a genome-scale metabolic model of Acinetobacter baumannii Naval 18, version 2.01. It holds 8 reactions and 15 genes.

- Menaquinol 8 + Phosphoadenosine phosphosulfate => 2 H+ + Menaquinone 8 + adenosine 3,5-bismonophosphate(4-) + Sulfite in the cytosol. Adenosine phosphosulfate reductase (Menaquinol) (EC 1.8.4.8), encoded by 903897.3.1528_12.peg.
- AMP + FAD + 2 H+ + Sulfite <=> 5-adenylyl sulfate(2-) + FADH2 in the cytosol. AMP,sulfite:(FAD) oxidoreductase (EC 1.8.99.2), encoded by Acinetobacter_baumannii_Naval_18__.RAST.CDS.1774 and Acinetobacter_baumannii_Naval_18__.RAST.CDS.1773.
- 5 H+ + 3 NADPH + Sulfite => 3 H2O + Hydrogen sulfide + 3 NADP+ in the cytosol. sulfite reductase (NADPH2) (EC 1.8.1.2), encoded by 903897.3.1458_14.peg.
- ATP + GTP + H2O + sulfate => 5-adenylyl sulfate(2-) + GDP + phosphate + Diphosphate in the cytosol. Sulfate adenyltransferase (EC 2.7.7.4), encoded by Acinetobacter_baumannii_Naval_18__.RAST.CDS.467 and Acinetobacter_baumannii_Naval_18__.RAST.CDS.466.
- 2-Oxoglutarate + O2 + Taurine => Aminoacetaldehyde + CO2 + H+ + Sulfite + Succinate in the cytosol. Taurine dioxygenase (EC 1.14.11.17), encoded by Acinetobacter_baumannii_Naval_18__.RAST.CDS.4288.
- Reduced FMN + O2 + Taurine => Aminoacetaldehyde + FMN + H2O + H+ + Sulfite in the cytosol. FMN-dependent monooxygenase taurine, encoded by Acinetobacter_baumannii_Naval_18__.RAST.CDS.1868 or Acinetobacter_baumannii_Naval_18__.RAST.CDS.1848 or Acinetobacter_baumannii_Naval_18__.RAST.CDS.3217 or Acinetobacter_baumannii_Naval_18__.RAST.CDS.1876 or Acinetobacter_baumannii_Naval_18__.RAST.CDS.1859.
- H2O + Phosphoadenosine phosphosulfate + Reduced thioredoxin => AMP + 2 H+ + phosphate + Sulfite + Oxidized thioredoxin in the cytosol. AMP,sulfite:thioredoxin-disulfide oxidoreductase(adenosine-5-phosphosulfate-forming) (EC 1.8.4.10), encoded by Acinetobacter_baumannii_Naval_18__.RAST.CDS.1079 and Acinetobacter_baumannii_Naval_18__.RAST.CDS.1079.
- H+ + NADPH + Oxidized thioredoxin <=> NADP+ + Reduced thioredoxin in the cytosol. Thioredoxin reductase (EC 1.8.1.9), encoded by Acinetobacter_baumannii_Naval_18__.RAST.CDS.4070 or Acinetobacter_baumannii_Naval_18__.RAST.CDS.2502.